A KEGG organism pathway
Organism: Pseudarthrobacter oxydans (Prokaryotes > Bacteria > Actinomycetota > Pseudarthrobacter) (part 2 of 8)
Projected from a reference pathway through KEGG orthologs, so not all of it need apply to this organism.

Reaction sequence 11:
Step 7: New starting compound: m-Methylbenzoate <=> 1,6-Dihydroxy-5-methylcyclohexa-2,4-dienecarboxylate. m-Methylbenzoate + NADH + Oxygen + H+ <=> 1,6-Dihydroxy-5-methylcyclohexa-2,4-dienecarboxylate + NAD+ (R05665, EC 1.14.12.-). Catalysed by benzoate/toluate 1,2-dioxygenase subunit alpha: benA; benzoate/toluate 1,2-dioxygenase subunit beta: benB; benzoate/toluate 1,2-dioxygenase reductase component: benC.
Step 8: 1,6-Dihydroxy-5-methylcyclohexa-2,4-dienecarboxylate <=> 2,3-Dihydroxytoluene. 1,6-Dihydroxy-5-methylcyclohexa-2,4-dienecarboxylate + NAD+ <=> 2,3-Dihydroxytoluene + CO2 + NADH + H+ (R05309, EC 1.3.1.-). Catalysed by dihydroxycyclohexadiene carboxylate dehydrogenase: SMD14_09435.

Reaction sequence 12:
Step 1: L-Glutamyl-tRNA(Glu) <=> (S)-4-Amino-5-oxopentanoate. L-Glutamyl-tRNA(Glu) + NADPH + H+ <=> (S)-4-Amino-5-oxopentanoate + tRNA(Glu) + NADP+ (R04109, EC 1.2.1.70). Catalysed by glutamyl-tRNA reductase: SMD14_13570.
Step 2: (S)-4-Amino-5-oxopentanoate <=> 5-Aminolevulinate. 5-Aminolevulinate <=> (S)-4-Amino-5-oxopentanoate (R02272, EC 5.4.3.8). Catalysed by glutamate-1-semialdehyde 2,1-aminomutase: hemL (SMD14_13520).
Step 3: 5-Aminolevulinate <=> Porphobilinogen. 2 5-Aminolevulinate <=> Porphobilinogen + 2 H2O (R00036, EC 4.2.1.24). Catalysed by porphobilinogen synthase: hemB (SMD14_13530).
Step 4: Porphobilinogen <=> Hydroxymethylbilane. 4 Porphobilinogen + H2O <=> Hydroxymethylbilane + 4 Ammonia (R00084, EC 2.5.1.61). Catalysed by hydroxymethylbilane synthase: hemC (SMD14_13540).
Step 5: Hydroxymethylbilane <=> Uroporphyrinogen III. Hydroxymethylbilane <=> Uroporphyrinogen III + H2O (R03165, EC 4.2.1.75). Catalysed by uroporphyrinogen-III synthase: SMD14_06575, SMD14_13535.
Step 6: Uroporphyrinogen III <=> Precorrin 2. 2 S-Adenosyl-L-methionine + Uroporphyrinogen III <=> 2 S-Adenosyl-L-homocysteine + Precorrin 2 (R03194, EC 2.1.1.107). Catalysed by uroporphyrin-III C-methyltransferase / precorrin-2 dehydrogenase / sirohydrochlorin ferrochelatase: cobA (SMD14_15165); uroporphyrin-III C-methyltransferase: cobA (SMD14_06580).
Step 7: Precorrin 2 <=> Sirohydrochlorin. Precorrin 2 + NAD+ <=> Sirohydrochlorin + NADH + H+ (R03947, EC 1.3.1.76). Catalysed by uroporphyrin-III C-methyltransferase / precorrin-2 dehydrogenase / sirohydrochlorin ferrochelatase: cobA.
Step 8: Sirohydrochlorin <=> Siroheme. Siroheme + 2 H+ <=> Fe2+ + Sirohydrochlorin (R02864, EC 4.99.1.4). Catalysed by uroporphyrin-III C-methyltransferase / precorrin-2 dehydrogenase / sirohydrochlorin ferrochelatase: cobA.

Reaction sequence 13:
Step 1: Phosphoenolpyruvate + D-Erythrose 4-phosphate <=> 2-Dehydro-3-deoxy-D-arabino-heptonate 7-phosphate. Phosphoenolpyruvate + D-Erythrose 4-phosphate + H2O <=> 2-Dehydro-3-deoxy-D-arabino-heptonate 7-phosphate + Orthophosphate (R01826, EC 2.5.1.54). Catalysed by 3-deoxy-7-phosphoheptulonate synthase: SMD14_07960, SMD14_16460.
Step 2: 2-Dehydro-3-deoxy-D-arabino-heptonate 7-phosphate <=> 3-Dehydroquinate. 2-Dehydro-3-deoxy-D-arabino-heptonate 7-phosphate <=> 3-Dehydroquinate + Orthophosphate (R03083, EC 4.2.3.4). Catalysed by 3-dehydroquinate synthase: aroB (SMD14_10715).
Step 3: 3-Dehydroquinate <=> 3-Dehydroshikimate. 3-Dehydroquinate <=> 3-Dehydroshikimate + H2O (R03084, EC 4.2.1.10). Catalysed by 3-dehydroquinate dehydratase II: aroQ (SMD14_16860).
Step 4: 3-Dehydroshikimate <=> Shikimate. Shikimate + NADP+ <=> 3-Dehydroshikimate + NADPH + H+ (R02413, EC 1.1.1.25). Catalysed by shikimate dehydrogenase: SMD14_14095.
Step 5: Shikimate <=> Shikimate 3-phosphate. ATP + Shikimate <=> ADP + Shikimate 3-phosphate (R02412, EC 2.7.1.71). Catalysed by shikimate kinase: SMD14_10720.
Step 6: Shikimate 3-phosphate <=> 5-O-(1-Carboxyvinyl)-3-phosphoshikimate. Phosphoenolpyruvate + Shikimate 3-phosphate <=> Orthophosphate + 5-O-(1-Carboxyvinyl)-3-phosphoshikimate (R03460, EC 2.5.1.19). Catalysed by 3-phosphoshikimate 1-carboxyvinyltransferase: aroA (SMD14_12855).
Step 7: 5-O-(1-Carboxyvinyl)-3-phosphoshikimate <=> Chorismate. 5-O-(1-Carboxyvinyl)-3-phosphoshikimate <=> Chorismate + Orthophosphate (R01714, EC 4.2.3.5). Catalysed by chorismate synthase: aroC (SMD14_10725).

Reaction sequence 14:
Step 1: D-Fructose 6-phosphate <=> D-Glucosamine 6-phosphate. L-Glutamine + D-Fructose 6-phosphate <=> L-Glutamate + D-Glucosamine 6-phosphate (R00768, EC 2.6.1.16). Catalysed by glutamine---fructose-6-phosphate transaminase (isomerizing): glmS (SMD14_14200).
Step 2: D-Glucosamine 6-phosphate <=> alpha-D-Glucosamine 1-phosphate. alpha-D-Glucosamine 1-phosphate <=> D-Glucosamine 6-phosphate (R02060, EC 5.4.2.10). Catalysed by phosphoglucosamine mutase: glmM (SMD14_14220).
Step 3: alpha-D-Glucosamine 1-phosphate <=> N-Acetyl-alpha-D-glucosamine 1-phosphate. Acetyl-CoA + alpha-D-Glucosamine 1-phosphate <=> CoA + N-Acetyl-alpha-D-glucosamine 1-phosphate (R05332, EC 2.3.1.157). Catalysed by bifunctional UDP-N-acetylglucosamine pyrophosphorylase / glucosamine-1-phosphate N-acetyltransferase: glmU (SMD14_06495).
Step 4: N-Acetyl-alpha-D-glucosamine 1-phosphate <=> UDP-N-acetyl-alpha-D-glucosamine. UTP + N-Acetyl-alpha-D-glucosamine 1-phosphate <=> Diphosphate + UDP-N-acetyl-alpha-D-glucosamine (R00416, EC 2.7.7.23). Catalysed by bifunctional UDP-N-acetylglucosamine pyrophosphorylase / glucosamine-1-phosphate N-acetyltransferase: glmU.
Step 5: UDP-N-acetyl-alpha-D-glucosamine <=> UDP-N-acetyl-3-(1-carboxyvinyl)-D-glucosamine. Phosphoenolpyruvate + UDP-N-acetyl-alpha-D-glucosamine <=> UDP-N-acetyl-3-(1-carboxyvinyl)-D-glucosamine + Orthophosphate (R00660, EC 2.5.1.7). Catalysed by UDP-N-acetylglucosamine 1-carboxyvinyltransferase: murA (SMD14_12200), SMD14_18890.
Step 6: UDP-N-acetyl-3-(1-carboxyvinyl)-D-glucosamine <=> UDP-N-acetylmuramate. UDP-N-acetylmuramate + NAD+ <=> UDP-N-acetyl-3-(1-carboxyvinyl)-D-glucosamine + NADH + H+ (R03191, EC 1.3.1.98). Catalysed by UDP-N-acetylmuramate dehydrogenase: SMD14_14760. Alternatively: UDP-N-acetylmuramate + NADP+ <=> UDP-N-acetyl-3-(1-carboxyvinyl)-D-glucosamine + NADPH + H+ (R03192, EC 1.3.1.98). Catalysed by UDP-N-acetylmuramate dehydrogenase: SMD14_14760.

Reaction sequence 15 (genes listed for only part of it):
Step 1: Oxaloacetate + Propanoyl-CoA <=> 2-Methylcitrate. 2-Methylcitrate + CoA <=> Propanoyl-CoA + Oxaloacetate + H2O (R00931, EC 2.3.3.5). Catalysed by 2-methylcitrate synthase: SMD14_00425, SMD14_07800.
Step 2: 2-Methylcitrate <=> 2-Methyl-trans-aconitate. Reaction R11263. No gene is listed for this step.
Step 3: 2-Methyl-trans-aconitate <=> (Z)-But-2-ene-1,2,3-tricarboxylate. Reaction R11264. No gene is listed for this step.
* Alternative to steps 2-3: 2-Methylcitrate <=> (Z)-But-2-ene-1,2,3-tricarboxylate. 2-Methylcitrate <=> (Z)-But-2-ene-1,2,3-tricarboxylate + H2O (R04424, EC 4.2.1.79). Catalysed by 2-methylcitrate dehydratase: SMD14_07810.
Step 4: (Z)-But-2-ene-1,2,3-tricarboxylate <=> (2S,3R)-3-Hydroxybutane-1,2,3-tricarboxylate. (2S,3R)-3-Hydroxybutane-1,2,3-tricarboxylate <=> (Z)-But-2-ene-1,2,3-tricarboxylate + H2O (R04425, EC 4.2.1.99). Catalysed by aconitate hydratase A / 2-methylisocitrate dehydratase: SMD14_08375, SMD14_09330.
Step 5: (2S,3R)-3-Hydroxybutane-1,2,3-tricarboxylate <=> Succinate. (2S,3R)-3-Hydroxybutane-1,2,3-tricarboxylate <=> Pyruvate + Succinate (R00409, EC 4.1.3.30). Catalysed by isocitrate/methylisocitrate lyase: aceA (SMD14_03110); methylisocitrate lyase: prpB (SMD14_07805).
Step 6: Succinate <=> Fumarate. Reaction R02164 (sdhA, SMD14_06005, sdhC, SMD14_06015), as in step 8 of reaction sequence 3.
Step 7: Fumarate <=> (S)-Malate. Reaction R01082 (SMD14_09310, SMD14_06315), as in step 9 of reaction sequence 3.
Step 8: (S)-Malate <=> Oxaloacetate. Reaction R00361 (SMD14_12370), as in step 10 of reaction sequence 3.

Reaction sequence 16:
Step 1: L-Glutamate <=> N-Acetyl-L-glutamate. Acetyl-CoA + L-Glutamate <=> CoA + N-Acetyl-L-glutamate (R00259, EC 2.3.1.1). Catalysed by amino-acid N-acetyltransferase: SMD14_01605; glutamate N-acetyltransferase / amino-acid N-acetyltransferase: argJ (SMD14_07660); N-acetylglutamate synthase: SMD14_10775.
Step 2: N-Acetyl-L-glutamate <=> N-Acetyl-L-glutamate 5-phosphate. ATP + N-Acetyl-L-glutamate <=> ADP + N-Acetyl-L-glutamate 5-phosphate (R02649, EC 2.7.2.8). Catalysed by acetylglutamate kinase: argB (SMD14_07665).
Step 3: N-Acetyl-L-glutamate 5-phosphate <=> N-Acetyl-L-glutamate 5-semialdehyde. N-Acetyl-L-glutamate 5-semialdehyde + Orthophosphate + NADP+ <=> N-Acetyl-L-glutamate 5-phosphate + NADPH + H+ (R03443, EC 1.2.1.38). Catalysed by N-acetyl-gamma-glutamyl-phosphate reductase: argC (SMD14_07655).
Step 4: N-Acetyl-L-glutamate 5-semialdehyde <=> N-Acetylornithine. N-Acetylornithine + 2-Oxoglutarate <=> N-Acetyl-L-glutamate 5-semialdehyde + L-Glutamate (R02283, EC 2.6.1.11). Catalysed by acetylornithine/N-succinyldiaminopimelate aminotransferase: SMD14_07670.
Step 5: N-Acetylornithine <=> L-Ornithine. N-Acetylornithine + H2O <=> Acetate + L-Ornithine (R00669, EC 3.5.1.16). Catalysed by acetylornithine deacetylase: SMD14_00250, SMD14_01000. Alternatively: N-Acetylornithine + L-Glutamate <=> L-Ornithine + N-Acetyl-L-glutamate (R02282, EC 2.3.1.35). Catalysed by glutamate N-acetyltransferase / amino-acid N-acetyltransferase: argJ.

Reaction sequence 17:
Step 1: L-Aspartate <=> 4-Phospho-L-aspartate. Reaction R00480 (SMD14_02925), as in step 1 of reaction sequence 8.
Step 2: 4-Phospho-L-aspartate <=> L-Aspartate 4-semialdehyde. Reaction R02291 (asd), as in step 2 of reaction sequence 8.
Step 3: L-Aspartate 4-semialdehyde <=> L-Homoserine. L-Homoserine + NAD+ <=> L-Aspartate 4-semialdehyde + NADH + H+ (R01773, EC 1.1.1.3). Catalysed by homoserine dehydrogenase: SMD14_12710. Alternatively: L-Homoserine + NADP+ <=> L-Aspartate 4-semialdehyde + NADPH + H+ (R01775, EC 1.1.1.3). Catalysed by homoserine dehydrogenase: SMD14_12710.
Step 4: L-Homoserine <=> O-Phospho-L-homoserine. ATP + L-Homoserine <=> ADP + O-Phospho-L-homoserine (R01771, EC 2.7.1.39). Catalysed by homoserine kinase: thrB (SMD14_12700).
Step 5: O-Phospho-L-homoserine <=> L-Threonine. O-Phospho-L-homoserine + H2O <=> L-Threonine + Orthophosphate (R01466, EC 4.2.3.1). Catalysed by threonine synthase: thrC (SMD14_12705).

Reaction sequence 18:
Step 1: UDP <=> dUDP. Reaction R02018 (nrdE, nrdF), as in step 7 of reaction sequence 10.
Step 2: dUDP <=> dUTP. Reaction R02331 (ndk), as in step 8 of reaction sequence 10.
Step 3: dUTP <=> dUMP. dUTP + H2O <=> dUMP + Diphosphate (R02100, EC 3.6.1.23). Catalysed by dUTP diphosphatase: dut (SMD14_08335).
Step 4: dUMP <=> dTMP. dUMP + 5,10-Methylenetetrahydrofolate <=> Dihydrofolate + dTMP (R02101, EC 2.1.1.45). Catalysed by thymidylate synthase: SMD14_14715.
Step 5: dTMP <=> dTDP. ATP + dTMP <=> ADP + dTDP (R02094, EC 2.7.4.9). Catalysed by dTMP kinase: tmk (SMD14_03715), SMD14_18150.
Step 6: dTDP <=> dTTP. ATP + dTDP <=> ADP + dTTP (R02093, EC 2.7.4.6). Catalysed by nucleoside-diphosphate kinase: ndk.

Reaction sequence 19:
Step 1: Betaine <=> N,N-Dimethylglycine. Betaine + NADH + H+ + Oxygen <=> N,N-Dimethylglycine + NAD+ + Formaldehyde + H2O (R13016, EC 1.14.13.251). Catalysed by glycine betaine monooxygenase A: SMD14_01100; glycine betaine monooxygenase B: SMD14_01105.
Step 2: N,N-Dimethylglycine <=> Sarcosine. N,N-Dimethylglycine + Tetrahydrofolate + Oxygen <=> Sarcosine + 5,10-Methylenetetrahydrofolate + Hydrogen peroxide (R01564, EC 1.5.3.10). Catalysed by dimethylglycine oxidase: SMD14_01120.
Step 3: Sarcosine <=> Glycine. Sarcosine + H2O + Oxygen <=> Glycine + Formaldehyde + Hydrogen peroxide (R00610, EC 1.5.3.1). Catalysed by sarcosine oxidase: SMD14_19055; sarcosine oxidase, subunit alpha: SMD14_00970; sarcosine oxidase, subunit beta: SMD14_00980; sarcosine oxidase, subunit delta: SMD14_00975; sarcosine oxidase, subunit gamma: SMD14_00965. Alternatively: Sarcosine + Tetrahydrofolate + Oxygen <=> Glycine + 5,10-Methylenetetrahydrofolate + Hydrogen peroxide (R12967, EC 1.5.3.24). Catalysed by sarcosine oxidase, subunit alpha: SMD14_00970; sarcosine oxidase, subunit beta: SMD14_00980; sarcosine oxidase, subunit delta: SMD14_00975; sarcosine oxidase, subunit gamma: SMD14_00965.
Step 4: Glycine <=> L-Serine. 5,10-Methylenetetrahydrofolate + Glycine + H2O <=> Tetrahydrofolate + L-Serine (R00945, EC 2.1.2.1). Catalysed by glycine hydroxymethyltransferase: glyA (SMD14_00985), glyA (SMD14_05950), glyA (SMD14_17405).
Step 5: L-Serine <=> Pyruvate. L-Serine <=> Pyruvate + Ammonia (R00220, EC 4.3.1.17, 4.3.1.19). Catalysed by L-serine dehydratase: SMD14_00960, SMD14_03960, SMD14_17400; threonine dehydratase: ilvA (SMD14_06190), SMD14_18140.

Reaction sequence 20:
Step 1: IMP <=> Xanthosine 5'-phosphate. IMP + NAD+ + H2O <=> Xanthosine 5'-phosphate + NADH + H+ (R01130, EC 1.1.1.205). Catalysed by IMP dehydrogenase: SMD14_14005, guaB (SMD14_14030).
Step 2: Xanthosine 5'-phosphate <=> GMP. ATP + Xanthosine 5'-phosphate + Ammonia <=> AMP + Diphosphate + GMP (R01230, EC 6.3.5.2). Catalysed by GMP synthase (glutamine-hydrolysing): SMD14_06660, guaA (SMD14_13980). Alternatively: ATP + Xanthosine 5'-phosphate + L-Glutamine + H2O <=> AMP + Diphosphate + GMP + L-Glutamate (R01231, EC 6.3.5.2). Catalysed by GMP synthase (glutamine-hydrolysing): SMD14_06660, guaA.
Step 3: GMP <=> GDP. ATP + GMP <=> ADP + GDP (R00332, EC 2.7.4.8). Catalysed by guanylate kinase: gmk (SMD14_10610).
Step 4: GDP <=> GTP. ATP + GDP <=> ADP + GTP (R00330, EC 2.7.4.6). Catalysed by nucleoside-diphosphate kinase: ndk.

Reaction sequence 21:
Step 1: UMP <=> UDP. ATP + UMP <=> ADP + UDP (R00158, EC 2.7.4.22). Catalysed by uridylate kinase: pyrH (SMD14_07075).
Step 2: UDP <=> UTP. ATP + UDP <=> ADP + UTP (R00156, EC 2.7.4.6). Catalysed by nucleoside-diphosphate kinase: ndk.
Step 3: UTP <=> CTP. ATP + UTP + Ammonia <=> ADP + Orthophosphate + CTP (R00571, EC 6.3.4.2). Catalysed by CTP synthase: SMD14_07780. Alternatively: ATP + UTP + L-Glutamine + H2O <=> ADP + Orthophosphate + CTP + L-Glutamate (R00573, EC 6.3.4.2). Catalysed by CTP synthase: SMD14_07780.
Step 4: CTP <=> CDP. ATP + CDP <=> ADP + CTP (R00570, EC 2.7.4.6). Catalysed by nucleoside-diphosphate kinase: ndk.

Reaction sequence 22:
Step 1: D-Glucuronate <=> D-Fructuronate (R01482, EC 5.3.1.12). Catalysed by glucuronate isomerase: uxaC (SMD14_03355).
Step 2: D-Fructuronate <=> D-Mannonate. D-Mannonate + NAD+ <=> D-Fructuronate + NADH + H+ (R02454, EC 1.1.1.57). Catalysed by fructuronate reductase: SMD14_03360.
Step 3: D-Mannonate <=> 2-Dehydro-3-deoxy-D-gluconate. D-Mannonate <=> 2-Dehydro-3-deoxy-D-gluconate + H2O (R05606, EC 4.2.1.8). Catalysed by mannonate dehydratase: manD (SMD14_01995), manD (SMD14_03365).
Step 4: 2-Dehydro-3-deoxy-D-gluconate <=> 2-Dehydro-3-deoxy-6-phospho-D-gluconate. ATP + 2-Dehydro-3-deoxy-D-gluconate <=> ADP + 2-Dehydro-3-deoxy-6-phospho-D-gluconate (R01541, EC 2.7.1.45). Catalysed by 2-dehydro-3-deoxygluconokinase: SMD14_01990.
Step 5: 2-Dehydro-3-deoxy-6-phospho-D-gluconate <=> Pyruvate + D-Glyceraldehyde 3-phosphate. 2-Dehydro-3-deoxy-6-phospho-D-gluconate <=> D-Glyceraldehyde 3-phosphate + Pyruvate (R05605, EC 4.1.2.14). Catalysed by 2-dehydro-3-deoxyphosphogluconate aldolase / (4S)-4-hydroxy-2-oxoglutarate aldolase: SMD14_01985, eda (SMD14_09060).

Reaction sequence 23:
Step 1: L-Aspartate <=> Iminoaspartate. L-Aspartate + Oxygen <=> Iminoaspartate + Hydrogen peroxide (R00481, EC 1.4.3.16). Catalysed by L-aspartate oxidase: nadB (SMD14_12415).
Step 2: Iminoaspartate <=> Quinolinate. Quinolinate + 2 H2O + Orthophosphate <=> Iminoaspartate + Glycerone phosphate (R04292, EC 2.5.1.72). Catalysed by quinolinate synthase: nadA (SMD14_12420).
Step 3: Quinolinate <=> Nicotinate D-ribonucleotide. Nicotinate D-ribonucleotide + Diphosphate + CO2 <=> Quinolinate + 5-Phospho-alpha-D-ribose 1-diphosphate (R03348, EC 2.4.2.19). Catalysed by nicotinate-nucleotide pyrophosphorylase (carboxylating): nadC (SMD14_12410).
Step 4: Nicotinate D-ribonucleotide <=> Deamino-NAD+. ATP + Nicotinate D-ribonucleotide <=> Diphosphate + Deamino-NAD+ (R03005, EC 2.7.7.18). Catalysed by nicotinate-nucleotide adenylyltransferase: nadD (SMD14_11595).
Step 5: Deamino-NAD+ <=> NAD+. ATP + Deamino-NAD+ + Ammonia <=> AMP + Diphosphate + NAD+ (R00189, EC 6.3.1.5). Catalysed by NAD+ synthase: nadE (SMD14_02760).

Reaction sequence 24:
Step 1: Pantothenate <=> D-4'-Phosphopantothenate. ATP + Pantothenate <=> ADP + D-4'-Phosphopantothenate (R03018, EC 2.7.1.33). Catalysed by type I pantothenate kinase: coaA (SMD14_14205).
Step 2: D-4'-Phosphopantothenate <=> (R)-4'-Phosphopantothenoyl-L-cysteine. CTP + D-4'-Phosphopantothenate + L-Cysteine <=> CMP + Diphosphate + (R)-4'-Phosphopantothenoyl-L-cysteine (R04231, EC 6.3.2.5). Catalysed by phosphopantothenoylcysteine decarboxylase / phosphopantothenate---cysteine ligase: coaBC (SMD14_10600).
Step 3: (R)-4'-Phosphopantothenoyl-L-cysteine <=> Pantetheine 4'-phosphate. (R)-4'-Phosphopantothenoyl-L-cysteine <=> Pantetheine 4'-phosphate + CO2 (R03269, EC 4.1.1.36). Catalysed by phosphopantothenoylcysteine decarboxylase / phosphopantothenate---cysteine ligase: coaBC.
Step 4: Pantetheine 4'-phosphate <=> Dephospho-CoA. ATP + Pantetheine 4'-phosphate <=> Diphosphate + Dephospho-CoA (R03035, EC 2.7.7.3). Catalysed by pantetheine-phosphate adenylyltransferase: coaD (SMD14_12145).
Step 5: Dephospho-CoA <=> CoA. ATP + Dephospho-CoA <=> ADP + CoA (R00130, EC 2.7.1.24). Catalysed by dephospho-CoA kinase: coaE (SMD14_09685).

Reaction sequence 25 (genes listed for only part of it):
Step 1: L-Lysine <=> Cadaverine. L-Lysine <=> Cadaverine + CO2 (R00462, EC 4.1.1.18). Catalysed by lysine decarboxylase: SMD14_02130.
Step 2: Cadaverine <=> N-Hydroxycadaverine. Cadaverine + FADH2 + Oxygen <=> N-Hydroxycadaverine + FAD + H2O (R13598, EC 1.14.13.-). Catalysed by putrescine/cadaverine/1,3-diaminopropane N-hydroxylase: SMD14_02135.
Step 3: N-Hydroxycadaverine <=> N1-Hydroxy-N1-succinylcadaverine. N-Hydroxycadaverine + Succinyl-CoA <=> N1-Hydroxy-N1-succinylcadaverine + CoA (R13599, EC 2.3.1.-). Catalysed by hydroxycadaverine acyltransferase: SMD14_02140.
Step 4: N1-Hydroxy-N1-succinylcadaverine <=> Desferrioxamine G1. 3 N1-Hydroxy-N1-succinylcadaverine + ATP <=> Desferrioxamine G1 + Diphosphate + AMP + H2O (R13601, EC 6.3.2.-). Catalysed by desferrioxamine E synthetase: SMD14_02145.
Step 5: Desferrioxamine G1 <=> Desferrioxamine E. Desferrioxamine G1 + ATP <=> Desferrioxamine E + Diphosphate + AMP (R13602, EC 2.3.1.-). Catalysed by desferrioxamine E synthetase: SMD14_02145.
Step 6: From the product of step 2: N-Hydroxycadaverine <=> N-Hydroxy-N-acetylcadaverine. N-Hydroxycadaverine + Acetyl-CoA <=> N-Hydroxy-N-acetylcadaverine + CoA (R13600). Catalysed by hydroxycadaverine acyltransferase: SMD14_02140.
Step 7: N-Hydroxy-N-acetylcadaverine + N1-Hydroxy-N1-succinylcadaverine <=> Deferoxamine. Reaction R13603. No gene is listed for this step.

Reaction sequence 26:
Step 1: IMP <=> N6-(1,2-Dicarboxyethyl)-AMP. GTP + IMP + L-Aspartate <=> GDP + Orthophosphate + N6-(1,2-Dicarboxyethyl)-AMP (R01135, EC 6.3.4.4). Catalysed by adenylosuccinate synthase: SMD14_02815.
Step 2: N6-(1,2-Dicarboxyethyl)-AMP <=> AMP. N6-(1,2-Dicarboxyethyl)-AMP <=> Fumarate + AMP (R01083, EC 4.3.2.2). Catalysed by adenylosuccinate lyase: purB.
Step 3: AMP <=> ADP. ATP + AMP <=> 2 ADP (R00127, EC 2.7.4.3). Catalysed by adenylate kinase: SMD14_14425, SMD14_17140.
Step 4: ADP <=> ATP. ATP + NDP <=> ADP + Nucleoside triphosphate (R00331, EC 2.7.4.6). Catalysed by nucleoside-diphosphate kinase: ndk.

Reaction sequence 27:
Step 1: Tetrahydrofolate <=> 5,10-Methylenetetrahydrofolate. Reaction R00945 (glyA), as in step 4 of reaction sequence 19.
Step 2: 5,10-Methylenetetrahydrofolate <=> 5,10-Methenyltetrahydrofolate. 5,10-Methylenetetrahydrofolate + NADP+ <=> 5,10-Methenyltetrahydrofolate + NADPH (R01220, EC 1.5.1.5). Catalysed by methylenetetrahydrofolate dehydrogenase (NADP+) / methenyltetrahydrofolate cyclohydrolase: SMD14_05955.
Step 3: 5,10-Methenyltetrahydrofolate <=> 10-Formyltetrahydrofolate. 5,10-Methenyltetrahydrofolate + H2O <=> 10-Formyltetrahydrofolate + H+ (R01655, EC 3.5.4.9). Catalysed by methylenetetrahydrofolate dehydrogenase (NADP+) / methenyltetrahydrofolate cyclohydrolase: SMD14_05955.
Step 4: 10-Formyltetrahydrofolate <=> Tetrahydrofolate. Tetrahydrofolate + Formate + ATP <=> ADP + Orthophosphate + 10-Formyltetrahydrofolate (R00943, EC 6.3.4.3). Catalysed by formate--tetrahydrofolate ligase: SMD14_14150.

Reaction sequence 28:
Step 1: D-Ribulose 5-phosphate + Formaldehyde <=> D-arabino-Hex-3-ulose 6-phosphate (R05338, EC 4.1.2.43). Catalysed by 3-hexulose-6-phosphate synthase: hxlA (SMD14_01050).
Step 2: D-arabino-Hex-3-ulose 6-phosphate <=> D-Fructose 6-phosphate (R05339, EC 5.3.1.27). Catalysed by 6-phospho-3-hexuloisomerase: hxlB (SMD14_01055).
Step 3: D-Fructose 6-phosphate <=> D-Fructose 1,6-bisphosphate. Reaction R00756 (SMD14_05255, SMD14_11120, SMD14_14660), as in step 3 of reaction sequence 6.
Step 4: D-Fructose 1,6-bisphosphate <=> D-Glyceraldehyde 3-phosphate. Reaction R01068 (fbaA, SMD14_05000, SMD14_05235), as in step 4 of reaction sequence 6.

Reaction sequence 29 (genes listed for only part of it):
Step 1: L-Histidine <=> Urocanate. L-Histidine <=> Urocanate + Ammonia (R01168, EC 4.3.1.3). Catalysed by histidine ammonia-lyase: hutH (SMD14_02465).
Step 2: Urocanate <=> 4-Imidazolone-5-propanoate. 4-Imidazolone-5-propanoate <=> Urocanate + H2O (R02914, EC 4.2.1.49). Catalysed by urocanate hydratase: SMD14_02460.
Step 3: 4-Imidazolone-5-propanoate <=> N-Formimino-L-glutamate. 4-Imidazolone-5-propanoate + H2O <=> N-Formimino-L-glutamate (R02288, EC 3.5.2.7). Catalysed by imidazolonepropionase: hutI (SMD14_06870).
Step 4: N-Formimino-L-glutamate <=> N-Formyl-L-glutamate. Reaction R02286. No gene is listed for this step.
Step 5: N-Formyl-L-glutamate <=> L-Glutamate. Reaction R00525. No gene is listed for this step.
* Alternative to steps 4-5: N-Formimino-L-glutamate <=> L-Glutamate. N-Formimino-L-glutamate + H2O <=> L-Glutamate + Formamide (R02285, EC 3.5.3.8). Catalysed by formiminoglutamase: hutG (SMD14_02510).

Reaction sequence 30:
Step 1: alpha-D-Glucose <=> alpha-D-Glucose 6-phosphate. Reaction R01786 (SMD14_07935), as in step 1 of reaction sequence 6. Alternatively: Reaction R02189 (SMD14_08125, SMD14_19145), as in step 1 of reaction sequence 6.
Step 2: alpha-D-Glucose 6-phosphate <=> D-Glucose 1-phosphate. D-Glucose 1-phosphate <=> alpha-D-Glucose 6-phosphate (R00959, EC 5.4.2.2). Catalysed by phosphoglucomutase: pgm (SMD14_01275).
Step 3: D-Glucose 1-phosphate <=> UDP-glucose. UTP + D-Glucose 1-phosphate <=> Diphosphate + UDP-glucose (R00289, EC 2.7.7.9). Catalysed by UTP--glucose-1-phosphate uridylyltransferase: galU (SMD14_13955), galU (SMD14_15790).

Reaction sequence 31:
Step 1: Choline <=> Betaine aldehyde. Choline + Oxygen <=> Betaine aldehyde + Hydrogen peroxide (R01022, EC 1.1.3.17). Catalysed by choline oxidase: SMD14_19100.
Step 2: Betaine aldehyde <=> Betaine. Betaine aldehyde + NAD+ + H2O <=> Betaine + NADH + 2 H+ (R02565, EC 1.2.1.8). Catalysed by betaine-aldehyde dehydrogenase: SMD14_15110, SMD14_19095. Alternatively: Betaine aldehyde + NADP+ + H2O <=> Betaine + NADPH + 2 H+ (R02566, EC 1.2.1.8). Catalysed by betaine-aldehyde dehydrogenase: SMD14_15110, SMD14_19095. Alternatively: Betaine aldehyde + Oxygen + H2O <=> Betaine + Hydrogen peroxide (R08211, EC 1.1.3.17). Catalysed by choline oxidase: SMD14_19100.

Reaction sequence 32:
Step 1: Glycine + Lipoylprotein <=> [Protein]-S8-aminomethyldihydrolipoyllysine + CO2 (R03425, EC 1.4.4.2). Catalysed by glycine cleavage system P protein (glycine dehydrogenase): gcvP (SMD14_03950), gcvP (SMD14_17420).
Step 2: [Protein]-S8-aminomethyldihydrolipoyllysine + Tetrahydrofolate <=> Dihydrolipoylprotein + 5,10-Methylenetetrahydrofolate + Ammonia (R04125, EC 2.1.2.10). Catalysed by glycine cleavage system T protein (aminomethyltransferase): gcvT (SMD14_03955), gcvT (SMD14_17415).
Step 3: Dihydrolipoylprotein <=> Lipoylprotein. Dihydrolipoylprotein + NAD+ <=> Lipoylprotein + NADH + H+ (R03815, EC 1.8.1.4). Catalysed by dihydrolipoyl dehydrogenase: lpdA.
Step 4: From the substrate of step 2: Glycine + Tetrahydrofolate <=> Ammonia + 5,10-Methylenetetrahydrofolate. Glycine + Tetrahydrofolate + NAD+ <=> 5,10-Methylenetetrahydrofolate + Ammonia + CO2 + NADH + H+ (R01221, EC 1.4.1.27). Catalysed by glycine cleavage system P protein (glycine dehydrogenase): gcvP; dihydrolipoyl dehydrogenase: lpdA; glycine cleavage system T protein (aminomethyltransferase): gcvT; glycine cleavage system H protein: gcvH (SMD14_07895), gcvH (SMD14_17410).

Reaction sequence 33:
Step 1: D-Galactose <=> alpha-D-Galactose (R10619, EC 5.1.3.3). Catalysed by aldose 1-epimerase: SMD14_06180, SMD14_11840.
Step 2: alpha-D-Galactose <=> alpha-D-Galactose 1-phosphate. ATP + alpha-D-Galactose <=> ADP + alpha-D-Galactose 1-phosphate (R01092, EC 2.7.1.6). Catalysed by galactokinase: galK (SMD14_06170).
Step 3: alpha-D-Galactose 1-phosphate + UDP-glucose <=> UDP-alpha-D-galactose + D-Glucose 1-phosphate. UDP-glucose + alpha-D-Galactose 1-phosphate <=> D-Glucose 1-phosphate + UDP-alpha-D-galactose (R00955, EC 2.7.7.12). Catalysed by UDPglucose--hexose-1-phosphate uridylyltransferase: galT (SMD14_06175).
Step 4: UDP-alpha-D-galactose <=> UDP-glucose. UDP-glucose <=> UDP-alpha-D-galactose (R00291, EC 5.1.3.2). Catalysed by UDP-glucose 4-epimerase: SMD14_02350, galE (SMD14_13760).

Reaction sequence 34:
Step 1: 3-Methyl-2-oxobutanoic acid + Acetyl-CoA <=> alpha-Isopropylmalate. alpha-Isopropylmalate + CoA <=> Acetyl-CoA + 3-Methyl-2-oxobutanoic acid + H2O (R01213, EC 2.3.3.13). Catalysed by 2-isopropylmalate synthase: leuA (SMD14_10425).
Step 2: alpha-Isopropylmalate => (2R,3S)-3-Isopropylmalate. alpha-Isopropylmalate <=> 2-Isopropylmaleate + H2O (R03968, EC 4.2.1.33). Catalysed by 3-isopropylmalate/(R)-2-methylmalate dehydratase large subunit: leuC (SMD14_12210); 3-isopropylmalate/(R)-2-methylmalate dehydratase small subunit: leuD (SMD14_12205). Then: (2R,3S)-3-Isopropylmalate <=> 2-Isopropylmaleate + H2O (R04001, EC 4.2.1.33). Catalysed by 3-isopropylmalate/(R)-2-methylmalate dehydratase large subunit: leuC; 3-isopropylmalate/(R)-2-methylmalate dehydratase small subunit: leuD.
Step 3: (2R,3S)-3-Isopropylmalate <=> 4-Methyl-2-oxopentanoate. (2R,3S)-3-Isopropylmalate + NAD+ <=> (2S)-2-Isopropyl-3-oxosuccinate + NADH + H+ (R04426, EC 1.1.1.85). Catalysed by 3-isopropylmalate dehydrogenase: SMD14_12280. Then: 4-Methyl-2-oxopentanoate + CO2 <=> (2S)-2-Isopropyl-3-oxosuccinate (R01652). Non-enzymatic.

Reaction sequence 35:
Step 1: D-Glucose 1-phosphate <=> dTDP-glucose. dTTP + D-Glucose 1-phosphate <=> Diphosphate + dTDP-glucose (R02328, EC 2.7.7.24). Catalysed by glucose-1-phosphate thymidylyltransferase: rfbA (SMD14_13130).
Step 2: dTDP-glucose <=> dTDP-4-oxo-6-deoxy-D-glucose. dTDP-glucose <=> dTDP-4-oxo-6-deoxy-D-glucose + H2O (R06513, EC 4.2.1.46). Catalysed by dTDP-glucose 4,6-dehydratase: rfbB (SMD14_13135).
Step 3: dTDP-4-oxo-6-deoxy-D-glucose <=> dTDP-4-dehydro-beta-L-rhamnose (R06514, EC 5.1.3.13). Catalysed by dTDP-4-dehydrorhamnose 3,5-epimerase/reductase: SMD14_13140.
Step 4: dTDP-4-dehydro-beta-L-rhamnose <=> dTDP-L-rhamnose. dTDP-L-rhamnose + NADP+ <=> dTDP-4-dehydro-beta-L-rhamnose + NADPH + H+ (R02777, EC 1.1.1.133). Catalysed by dTDP-4-dehydrorhamnose 3,5-epimerase/reductase: SMD14_13140.

Reaction sequence 36:
Step 1: Octanoyl-[acp] <=> [Lipoyl-carrier protein E2]-N6-octanoyl-L-lysine. Octanoyl-[acp] + Lipoyl-carrier protein E2 <=> [Lipoyl-carrier protein E2]-N6-octanoyl-L-lysine + Acyl-carrier protein (R12427, EC 2.3.1.181). Catalysed by lipoyl(octanoyl) transferase: lipB (SMD14_08190).
Step 2: [Lipoyl-carrier protein E2]-N6-octanoyl-L-lysine <=> Enzyme N6-(dihydrolipoyl)lysine. [Lipoyl-carrier protein E2]-N6-octanoyl-L-lysine + [Fe-S] cluster scaffold protein carrying a [4Fe-4S]2+ cluster + 2 S-Adenosyl-L-methionine + 2 Reduced [2Fe-2S] ferredoxin + 8 H+ <=> Enzyme N6-(dihydrolipoyl)lysine + [Fe-S] cluster scaffold protein + 2 Hydrogen sulfide + 4 Fe2+ + 2 L-Methionine + 2 5'-Deoxyadenosine + 2 Oxidized [2Fe-2S] ferredoxin (R12423, EC 2.8.1.8). Catalysed by lipoyl synthase: lipA (SMD14_05070), lipA (SMD14_08185), lipA (SMD14_17395).
Step 3: From the substrate of step 1: Octanoyl-[acp] <=> [Glycine cleavage system H]-N6-octanoyl-L-lysine. Octanoyl-[acp] + Glycine cleavage system H <=> [Glycine cleavage system H]-N6-octanoyl-L-lysine + Acyl-carrier protein (R12428, EC 2.3.1.181). Catalysed by lipoyl(octanoyl) transferase: lipB.
Step 4: [Glycine cleavage system H]-N6-octanoyl-L-lysine <=> Dihydrolipoylprotein. [Glycine cleavage system H]-N6-octanoyl-L-lysine + [Fe-S] cluster scaffold protein carrying a [4Fe-4S]2+ cluster + 2 S-Adenosyl-L-methionine + 2 Reduced [2Fe-2S] ferredoxin + 8 H+ <=> Dihydrolipoylprotein + [Fe-S] cluster scaffold protein + 2 Hydrogen sulfide + 4 Fe2+ + 2 L-Methionine + 2 5'-Deoxyadenosine + 2 Oxidized [2Fe-2S] ferredoxin (R12424, EC 2.8.1.8). Catalysed by lipoyl synthase: lipA.

This pathway is Metabolic pathways - Pseudarthrobacter oxydans.
KEGG pathway pok01100
